Cardiolipin Biosynthesis CL(15:0/i-15:0/18:2(9Z,11Z)/i-21:0) (SMP0300946)

Organism: Mus musculus
Category: Metabolite Pathway / Metabolic

Summary:
Cardiolipin (CL) is an important component of the inner mitochondrial membrane where it constitutes about 20% of the total lipid composition. It is essential for the optimal function of numerous enzymes that are involved in mitochondrial energy metabolism (Wikipedia). Cardiolipin biosynthesis occurs mainly in the mitochondria, but there also exists an alternative synthesis route for CDP-diacylglycerol that takes place in the endoplasmic reticulum. This second route may supplement this pathway. All membrane-localized enzymes are coloured dark green in the image. First, dihydroxyacetone phosphate (or glycerone phosphate) from glycolysis is used by the cytosolic enzyme glycerol-3-phosphate dehydrogenase [NAD(+)] to synthesize sn-glycerol 3-phosphate. Second, the mitochondrial outer membrane enzyme glycerol-3-phosphate acyltransferase esterifies an acyl-group to the sn-1 position of sn-glycerol 3-phosphate to form 1-acyl-sn-glycerol 3-phosphate (lysophosphatidic acid or LPA). Third, the enzyme 1-acyl-sn-glycerol-3-phosphate acyltransferase converts LPA into phosphatidic acid (PA or 1,2-diacyl-sn-glycerol 3-phosphate) by esterifying an acyl-group to the sn-2 position of the glycerol backbone. PA is then transferred to the inner mitochondrial membrane to continue cardiolipin synthesis. Fourth, magnesium-dependent phosphatidate cytidylyltransferase catalyzes the conversion of PA into CDP-diacylglycerol. Fifth, CDP-diacylglycerol--glycerol-3-phosphate 3-phosphatidyltransferase synthesizes phosphatidylglycerophosphate (PGP). Sixth, phosphatidylglycerophosphatase and protein-tyrosine phosphatase dephosphorylates PGP to form phosphatidylglycerol (PG). Last, cardiolipin synthase catalyzes the synthesis of cardiolipin by transferring a phosphatidyl group from a second CDP-diacylglycerol to PG. It requires a divalent metal cation cofactor.

Reactions among these elements:
1. Dihydroxyacetone phosphate + NADH => Glycerol 3-phosphate + NAD; catalyst: Glycerol-3-phosphate dehydrogenase [NAD(+)], cytoplasmic (Gpd1)
2. CDP-DG(15:0/15:0) + Glycerol 3-phosphate => PGP(15:0/15:0) + Cytidine monophosphate; catalyst: CDP-diacylglycerol--glycerol-3-phosphate 3-phosphatidyltransferase, mitochondrial

Proteins:
Glycerol-3-phosphate dehydrogenase [NAD(+)], cytoplasmic (Gpd1, P13707); Glycerol-3-phosphate dehydrogenase [NAD(+)], cytoplasmic (Gpd1, Q5DTS5); 1-Acyl-sn-glycerol-3-phosphate acyltransferase epsilon (Agpat5, Q9D1E8); 1-acyl-sn-glycerol-3-phosphate acyltransferase epsilon (Agpat5, Q8CGN6); Phosphatidate cytidylyltransferase 2 (Cds2, Q99L43); Phosphatidate cytidylyltransferase 2 (Cds2, Q6NSU1); CDP-diacylglycerol--glycerol-3-phosphate 3-phosphatidyltransferase, mitochondrial (Pgs1, Q8BHF7); CDP-diacylglycerol--glycerol-3-phosphate 3-phosphatidyltransferase, mitochondrial (Pgs1, Q8R4R7); Phosphatidylglycerophosphatase and protein-tyrosine phosphatase 1 (Ptpmt1, Q66GT5); Phosphatidylglycerophosphatase and protein-tyrosine phosphatase 1 (Ptpmt1, Q9D622); Glycerol-3-phosphate acyltransferase; Cardiolipin synthase

Genes in the diagram:
Gpam, Crls1

Metabolites:
CDP-DG(15:0/15:0); Coenzyme A; Cytidine monophosphate; Cytidine triphosphate; Dihydroxyacetone phosphate; Glycerol 3-phosphate; Hydrogen Ion; LysoPA(15:0/0:0); NAD; NADH; Oleoyl-CoA; PA(15:0/15:0); PG(16:0/16:0); PGP(15:0/15:0); Phosphate; Pyrophosphate; Tetradecanoyl-CoA ; Water

References:
PMID 3027100, PMID 3755721, PMID 3015943, PMID 1721057, PMID 16682971, PMID 16141072